One subsystem of AGORA2 Escherichia coli B799, a genome-scale metabolic model of Escherichia coli B799, version 2.01: 21 reactions and 23 genes.

- N2-Acetyl-L-aminoadipyl-delta-phosphate + NADPH → N2-Acetyl-L-aminoadipate semialdehyde + NADP+ + phosphate in the cytosol. Lysine biosynthesis AAA pathway 2/AcetylCoA to Lysine, encoded by WP_000799956.1 or ESTG_RS14450 or WP_001289165.1.
- H2O + Lysopine + NADP+ ⇌ H+ + L-lysine + NADPH + Pyruvate in the cytosol. N2-(D-1-carboxylethyl)-L-lysine:NADP+ oxidoreductase (L-lysine-forming), encoded by WP_001406343.1 or ESTG_RS02580.
- L-lysine ⇌ (3S)-3,6-Diaminohexanoate in the cytosol. Lysine 2,3-aminomutase (EC 5.4.3.2), encoded by ESTG_RS05815.
- H+ + L-lysine → 1,5-Diaminopentane + CO2 in the cytosol. lysine decarboxylase (EC 4.1.1.18), encoded by (WP_000978647.1 or WP_001295380.1) or ESTG_RS10800 or ESTG_RS03765.
- 1,5-Diaminopentane + 2-Oxoglutarate → L-glutamate + H2O + H+ + Piperideine in the cytosol. Cadaverine aminotranferase, no gene assigned.
- 5-Aminopentanoate + 2-Oxoglutarate ⇌ L-glutamate + 5-Oxopentanoate in the cytosol. 5-aminopentanoate:2-oxoglutarate aminotransferase (EC 2.6.1.48), no gene assigned.
- 2-Oxoglutarate + N-Succinyl-LL-2,6-diaminoheptanedioate ⇌ L-glutamate + N-Succinyl-2-L-amino-6-oxoheptanedioate in the cytosol. succinyldiaminopimelate transaminase (EC 2.6.1.17), encoded by 550682.3.2188_8.peg.
- H2O + NAD+ + 5-Oxopentanoate ⇌ Glutarate + 2 H+ + NADH in the cytosol. glutarate-semialdehyde:NAD+ oxidoreductase (EC 1.2.1.20), no gene assigned.
- ATP + CoA + Glutarate → ADP + glutaryl-CoA(5-) + phosphate in the cytosol. glutaryl-CoA synthetase (EC 6.2.1.6), no gene assigned.
- 2 H2O + NAD+ + Piperideine → 5-Aminopentanoate + H+ + NADH in the cytosol. Piperideine dehydrogenase (EC 1.5.1), no gene assigned.
- L-lysine ⇌ D-lysine in the cytosol. Lysine racemase, encoded by ESTG_RS12245 or ESTG_RS20925.
- D-lysine ⇌ 2,5-Diaminohexanoate in the cytosol. D-2,6-Diaminohexanoic acid 5,6-aminomutase, encoded by WP_000045305.1.
- L-Aspartate 4-semialdehyde + Pyruvate ⇌ 4-hydroxy-tetrahydrodipicolinate + H2O + H+ in the cytosol. 4-hydroxy-tetrahydrodipicolinate synthase, encoded by 550682.3.1056.peg.
- 4-hydroxy-tetrahydrodipicolinate + H+ + NADH ⇌ H2O + NAD+ + 2,3,4,5-Tetrahydrodipicolinate in the cytosol. 4-hydroxy-tetrahydrodipicolinate reductase, encoded by 550682.3.4378.peg.
- H2O + Succinyl-CoA + 2,3,4,5-Tetrahydrodipicolinate → CoA + N-Succinyl-2-L-amino-6-oxoheptanedioate in the cytosol. tetrahydrodipicolinate succinylase (EC 2.3.1.117), encoded by 550682.3.4520.peg.
- H2O + N6-Acetyl-LL-2,6-diaminoheptanedioate ⇌ LL-2,6-Diaminoheptanedioate + Acetate in the cytosol. N-acetyl-L,L-diaminopimelate deacetylase (EC 3.5.1.47), encoded by 550682.3.2694_17.peg.
- LL-2,6-Diaminoheptanedioate ⇌ meso-2,6-Diaminoheptanedioate in the cytosol. diaminopimelate epimerase (EC 5.1.1.7), encoded by WP_001160654.1 or ESTG_RS12420.
- meso-2,6-Diaminoheptanedioate + H+ → CO2 + L-lysine in the cytosol. diaminopimelate decarboxylase (EC 4.1.1.20), encoded by 550682.3.704_21.peg.
- S-Adenosyl-L-methionine + Peptidyl-L-lysine → Protein N6-Methyl-L-Lysine + S-Adenosyl-L-homocysteine in the cytosol. HMR 6975 (EC 2.1.1.43), encoded by ESTG_RS21430.
- Protein N6-Methyl-L-Lysine + S-Adenosyl-L-methionine → Protein N6,N6-dimethyl-L-lysine + S-Adenosyl-L-homocysteine in the cytosol. S-Adenosyl-L-Methionine:Cytochrome-C-L-Lysine N6-Methyltransferase (EC 2.1.1.43), encoded by ESTG_RS21430.
- H2O + N-Succinyl-LL-2,6-diaminoheptanedioate → LL-2,6-Diaminoheptanedioate + Succinate in the cytosol. succinyl-diaminopimelate desuccinylase (EC 3.5.1.18), encoded by 550682.3.1047.peg.

Subsystem: Lysine metabolism